EMBL GEMs Peptoniphilus harei ACS 146 V Sch2b: Nucleotides and nucleic acids
Organism: Peptoniphilus harei ACS 146 V Sch2b
3 reactions and 2 genes.
The model file names no subsystems; reactions are grouped by the subsystem or pathway that their identifiers have in BiGG, VMH, KEGG or MetaCyc, so a group may be only a fragment of its pathway.

- H2O + 3'-AMP -> Adenosine + Phosphate in the cytosol. 3  nucleotidase  3  AMP (EC 3.1.3.6), encoded by WP_005955546.1.
- H2O + 3'-cmp -> Cytidine + Phosphate in the cytosol. 3  nucleotidase  3  cMP (EC 3.1.3.6), encoded by WP_005955546.1.
- ATP + 2-(Formamido)-N1-(5-phospho-D-ribosyl)acetamidine -> ADP + 5-amino-1-(5-phospho-D-ribosyl)imidazole + H+ + Phosphate in the cytosol. Phosphoribosylaminoimidazole synthetase (EC 6.3.3.1), encoded by WP_005955863.1.